Pyruvate metabolism in Enterococcus faecalis B3042
Subsystem of AGORA2 Enterococcus faecalis B3042, a genome-scale metabolic model of Enterococcus faecalis B3042, version 2.01. It holds 17 reactions and 23 genes.

1. acetaldehyde dehydrogenase (acetylating) (ACALD), EC 1.2.1.10
   Acetaldehyde + CoA + NAD+ ⇌ Acetyl-CoA + H+ + NADH  (cytosol)
   Genes: SAE_RS13565 or SAE_RS09980

2. Acetyl-CoA:carbon-dioxide ligase (ADP-forming) (ACCOACL), EC 6.4.1.2
   Acetyl-CoA + Carboxybiotin-carboxyl-carrier protein → Holocarboxylase (biotin covalent bound to Lys residue of apoC) + Malonyl-CoA  (cytosol)
   Genes: SAE_RS18750 and SAE_RS18755

3. Pyruvate-flavodoxin oxidoreductase (EC 1.2.7.-) (POR4), EC 1.2.7.1
   Acetyl-CoA + CO2 + Reduced ferredoxin ⇌ CoA + Oxidized ferredoxin + H+ + Pyruvate  (cytosol)
   Genes: SAE_RS17275 or SAE_RS15800

4. pyruvate formate lyase (PFL), EC 2.3.1.54
   CoA + Pyruvate → Acetyl-CoA + Formate  (cytosol)
   Genes: SAE_RS13510 or SAE_RS13505

5. phosphotransacetylase (PTAr), EC 2.3.1.8
   Acetyl-CoA + phosphate ⇌ Acetyl phosphate + CoA  (cytosol)
   Genes: SAE_RS10225

6. acetate kinase (ACKr), EC 2.7.2.1
   Acetate + ATP ⇌ Acetyl phosphate + ADP  (cytosol)
   Genes: SAE_RS15240

7. alcohol dehydrogenase (glycerol) (ALCD19), EC 1.1.1.1
   D-Glyceraldehyde + H+ + NADH ⇌ Glycerol + NAD+  (cytosol)
   Genes: SAE_RS09980 or SAE_RS13610 or SAE_RS14505

8. alcohol dehydrogenase (butanol) (ALCD4), EC 1.1.1.-
   butanol + NAD+ ⇌ Butanal + H+ + NADH  (cytosol)
   Genes: unknown gene and SAE_RS04870

9. Dihydroxyacetone phosphotransferase (DHAPT), EC 2.7.1.121
   glycerone + Phosphoenolpyruvate → Dihydroxyacetone phosphate + Pyruvate  (cytosol)
   Genes: SAE_RS12295 or SAE_RS12295 or SAE_RS12305 or SAE_RS12300

10. Methylglyoxal Synthase (MGSA), EC 4.2.3.3
   Dihydroxyacetone phosphate → methylglyoxal + phosphate  (cytosol)
   Genes: SAE_RS10175

11. Lactoylglutathione Lyase (LGTHL), EC 4.4.1.5
   Reduced glutathione + methylglyoxal → (R)-S-lactoylglutathionate(1-)  (cytosol)
   Genes: SAE_RS11220

12. Hydroxyacylglutathione Hydrolase (GLYOX), EC 3.1.2.6
   H2O + (R)-S-lactoylglutathionate(1-) → Reduced glutathione + H+ + D-lactate  (cytosol)
   Genes: SAE_RS16840

13. Lactaldehyde Dehydrogenase (LCADi), EC 1.2.1.22
   H2O + (S)-lactaldehyde + NAD+ → 2 H+ + L-lactate + NADH  (cytosol)
   Genes: SAE_RS05150

14. L-Lactate dehydrogenase, irreversible (L_LACD)
   2 Ferricytochrome c + L-lactate → 2 Ferrocytochrome C + 2 H+ + Pyruvate  (cytosol)
   Genes: SAE_RS05155 or SAE_RS08765

15. L-Lactate dehydrogenase (ubiquinone) (L_LACD2), EC 1.1.2.3
   L-lactate + Ubiquinone-8 → Pyruvate + Ubiquinol-8  (cytosol)
   Genes: SAE_RS08765 or SAE_RS05155

16. L-Lactate dehydrogenase (menaquinone) (L_LACD3), EC 1.1.2.3
   L-lactate + Menaquinone 8 → Menaquinol 8 + Pyruvate  (cytosol)
   Genes: SAE_RS05155 or SAE_RS08765

17. Malic Enzyme (NADP) (ME2), EC 1.1.1.40
   L-malate + NADP+ → CO2 + NADPH + Pyruvate  (cytosol)
   Genes: SAE_RS11545

Genes: SAE_RS13565, SAE_RS09980, SAE_RS18750, SAE_RS18755, SAE_RS15240, SAE_RS13610, SAE_RS14505, SAE_RS04870, SAE_RS12295, SAE_RS12305, SAE_RS12300, SAE_RS16840, SAE_RS05150, SAE_RS11220, SAE_RS05155, SAE_RS08765, SAE_RS11545, SAE_RS10175, SAE_RS13510, SAE_RS13505, SAE_RS17275, SAE_RS15800, SAE_RS10225